Amino sugar and nucleotide sugar metabolism in Eggerthella lenta (strain ATCC 25559 / DSM 2243 / JCM 9979 / NCTC 11813 / VPI 0255)
Subsystem of Path2Models BMID000000140878, a genome-scale metabolic model of Eggerthella lenta (strain ATCC 25559 / DSM 2243 / JCM 9979 / NCTC 11813 / VPI 0255). It holds 28 reactions and 42 genes.
The model assigns no subsystems; reactions are grouped by the KEGG pathway of their KEGG reaction, so a group may be only a fragment of its pathway. Arrows are two-way because the pipeline did not curate directions.

1. UTP:alpha-D-glucose-1-phosphate uridylyltransferase (MNXR37123_i), EC 2.7.7.9
   H(+) + diphosphate(3-) + UDP-D-glucose(2-) ⇌ H(+) + UTP (3-) + alpha-D-glucose 1-phosphate(2-)  (intracellular)
   Genes: Elen_2578

2. UDP-glucose:alpha-D-galactose-1-phosphate uridylyltransferase (MNXR56013_i), EC 2.7.7.12
   alpha-D-galactose 1-phosphate(2-) + UDP-D-glucose(2-) ⇌ alpha-D-glucose 1-phosphate(2-) + UDP-alpha-D-galactose  (intracellular)
   Genes: Elen_1200 or MetaCyc_GHWY_1216_MONOMER

3. UDP-glucose 4-epimerase (MNXR55998_i), EC 5.1.3.2
   UDP-D-glucose(2-) ⇌ UDP-alpha-D-galactose  (intracellular)
   Genes: Elen_3079 or MetaCyc_GHWY_3139_MONOMER

4. UTP:alpha-D-galactose-1-phosphate uridylyltransferase (MNXR55540_i), EC 2.7.7.10
   H(+) + diphosphate(3-) + UDP-alpha-D-galactose ⇌ H(+) + UTP (3-) + alpha-D-galactose 1-phosphate(2-)  (intracellular)
   Genes: Elen_1200

5. ATP:D-galactose 1-phosphotransferase (MNXR32659_i), EC 2.7.1.6
   H(+) + alpha-D-galactose 1-phosphate(2-) + ADP ⇌ ATP + D-galactopyranose  (intracellular)
   Genes: Elen_1201

6. UTP:N-acetyl-alpha-D-glucosamine-1-phosphate uridylyltransferase (MNXR5200_i), EC 2.7.7.23
   H(+) + diphosphate(3-) + UDP-N-acetyl-alpha-D-glucosamine(2-) ⇌ H(+) + UTP (3-) + N-acetyl-alpha-D-glucosamine 1-phosphate(2-)  (intracellular)
   Genes: Elen_2772 or MetaCyc_GHWY_2823_MONOMER

7. Acetyl-CoA:D-glucosamine-1-phosphate N-acetyltransferase (MNXR2417_i), EC 2.3.1.157
   H(+) + CoA + N-acetyl-alpha-D-glucosamine 1-phosphate(2-) ⇌ acetyl-CoA(4-) + alpha-D-glucosamine 1-phosphate(1-)  (intracellular)
   Genes: Elen_2772 or MetaCyc_GHWY_2823_MONOMER

8. acetyl-CoA:D-glucosamine-6-phosphate N-acetyltransferase (MNXR375_i), EC 2.3.1.4
   H(+) + CoA + N-acetyl-D-glucosamine 6-phosphate ⇌ acetyl-CoA(4-) + 2-ammonio-2-deoxy-D-glucopyranose 6-phosphate(1-)  (intracellular)
   Genes: Elen_2154

9. L-glutamine:D-fructose-6-phosphate isomerase (deaminating) (MNXR37162_i), EC 2.6.1.16
   L-glutamine zwitterion + beta-D-fructofuranose 6-phosphate(2-) ⇌ 2-ammonio-2-deoxy-D-glucopyranose 6-phosphate(1-) + L-glutamate  (intracellular)
   Genes: Elen_2210 or Elen_0390 or Elen_2155 or MetaCyc_GHWY_2257_MONOMER

10. D-glucosamine-6-phosphate aminohydrolase (ketol isomerizing) (MNXR37125_i), EC 3.5.99.6
   H2O + 2-ammonio-2-deoxy-D-glucopyranose 6-phosphate(1-) ⇌ NH4(+) + beta-D-fructofuranose 6-phosphate(2-)  (intracellular)
   Genes: Elen_2155 or Elen_0390 or Elen_2210 or MetaCyc_GHWY_2202_MONOMER

11. alpha-D-Glucose 6-phosphate ketol-isomerase (MNXR35757_i), EC 5.3.1.9
   beta-D-fructofuranose 6-phosphate(2-) ⇌ alpha-D-glucose 6-phosphate(2-)  (intracellular)
   Genes: Elen_0139

12. ATP:alpha-D-glucose 6-phosphotransferase (MNXR14890_i), EC 2.7.1.1, 2.7.1.2
   H(+) + alpha-D-glucose 6-phosphate(2-) + ADP ⇌ ATP + alpha-D-glucose  (intracellular)
   Genes: Elen_2151

13. Polyphosphate:D-glucose 6-phosphotransferase (MNXR14977_i), EC 2.7.1.63
   an oligophosphate + alpha-D-glucose ⇌ an oligophosphate + alpha-D-glucose 6-phosphate(2-)  (intracellular)
   Genes: Elen_2151

14. N-Acetyl-D-glucosamine-6-phosphate amidohydrolase (MNXR542_i), EC 3.5.1.25
   H2O + N-acetyl-D-glucosamine 6-phosphate ⇌ acetate + 2-ammonio-2-deoxy-D-glucopyranose 6-phosphate(1-)  (intracellular)
   Genes: Elen_2154 or MetaCyc_GHWY_2201_MONOMER

15. D-Glucosamine 1-phosphate 1,6-phosphomutase (MNXR4183_i), EC 5.4.2.10, 5.4.2.2
   alpha-D-glucosamine 1-phosphate(1-) ⇌ 2-ammonio-2-deoxy-D-glucopyranose 6-phosphate(1-)  (intracellular)
   Genes: Elen_0717 or MetaCyc_GHWY_732_MONOMER or MetaCyc_GHWY_3138_MONOMER

16. UDP-N-acetyl-D-glucosamine 2-epimerase (MNXR55977_i), EC 3.2.1.-, 3.2.1.183, 5.1.3.14
   H2O + UDP-N-acetyl-alpha-D-glucosamine(2-) ⇌ H(+) + UDP + N-acetyl-alpha-D-mannosamine  (intracellular)
   Genes: Elen_0637 or Elen_1601 or Elen_2442

17. phosphoenolpyruvate:N-acetyl-D-mannosamine C-(1-carboxyvinyl)transferase (phosphate-hydrolysing, 2-carboxy-2-oxoethyl-forming) (MNXR59284_i), EC 2.5.1.56, 4.1.3.19
   H2O + N-acetyl-alpha-D-mannosamine + phosphoenolpyruvate ⇌ N-acetylneuraminate + phosphate  (intracellular)
   Genes: Elen_1912 or Elen_2425

18. CTP:N-acetylneuraminate cytidylyltransferase (MNXR1223_i), EC 2.7.7.43
   H(+) + diphosphate(3-) + CMP-N-acetyl-beta-neuraminate ⇌ N-acetylneuraminate + CTP(3-)  (intracellular)
   Genes: Elen_2424

19. CTP:N-glycoloylneuraminate cytidylyltransferase (MNXR15600_i), EC 2.7.7.43
   H(+) + diphosphate(3-) + CMP-N-glycoloyl-beta-neuraminate(2-) ⇌ N-glycoloylneuraminate + CTP(3-)  (intracellular)
   Genes: Elen_2424

20. ATP:N-acyl-D-mannosamine 6-phosphotransferase (MNXR55039_i), EC 2.7.1.59, 2.7.1.60
   H(+) + N-acetyl-D-mannosamine-6-phosphate + ADP ⇌ ATP + N-acetyl-alpha-D-mannosamine  (intracellular)
   Genes: MetaCyc_GHWY_2198_MONOMER

21. UDP-N-acetyl-D-glucosamine 2-epimerase (MNXR55976_i), EC 5.1.3.14
   UDP-N-acetyl-alpha-D-glucosamine(2-) ⇌ UDP-N-acetyl-alpha-D-mannosamine  (intracellular)
   Genes: Elen_0637 or Elen_1601 or Elen_2442 or MetaCyc_GHWY_652_MONOMER or MetaCyc_GHWY_1625_MONOMER or MetaCyc_GHWY_2491_MONOMER

22. Phosphoenolpyruvate:UDP-N-acetyl-D-glucosamine 1-carboxyvinyl-transferase (MNXR55980_i), EC 2.5.1.7
   UDP-N-acetyl-alpha-D-glucosamine(2-) + phosphoenolpyruvate ⇌ UDP-N-acetyl-3-O-(1-carboxylatovinyl)-alpha-D-glucosamine + phosphate  (intracellular)
   Genes: Elen_1105 or MetaCyc_GHWY_1120_MONOMER

23. UDP-N-acetylmuramate:NADP+ oxidoreductase (MNXR56251_i), EC 1.1.1.158
   H(+) + NADH(2-) + UDP-N-acetyl-3-O-(1-carboxylatovinyl)-alpha-D-glucosamine ⇌ UDP-N-acetyl-alpha-D-muramate + NAD(+)  (intracellular)
   Genes: Elen_1438 or Elen_2093

24. R06894 (MNXR60312_i), EC 1.1.1.-
   H2O + 2 NAD(+) + UDP-N-acetyl-alpha-D-galactosamine ⇌ 2 H(+) + H(+) + 2 NADH(2-) + UDP-N-2-acetamido-2-deoxy-alpha-D-glucuronate  (intracellular)
   Genes: Elen_1917

25. UDP-glucose:NAD+ 6-oxidoreductase (MNXR24865_i), EC 1.1.1.22
   H2O + UDP-D-glucose(2-) + 2 NAD(+) ⇌ 3 H(+) + 2 NADH(2-) + UDP-alpha-D-glucuronate(3-)  (intracellular)
   Genes: MetaCyc_GHWY_651_MONOMER

26. UDP-N-acetylmuramate:NADP+ oxidoreductase (MNXR55988_i), EC 1.1.1.158
   H(+) + UDP-N-acetyl-3-O-(1-carboxylatovinyl)-alpha-D-glucosamine + NADPH ⇌ NADP(+) + UDP-N-acetyl-alpha-D-muramate  (intracellular)
   Genes: Elen_1438 or Elen_2093 or MetaCyc_GHWY_1461_MONOMER or MetaCyc_GHWY_2136_MONOMER

27. N-Acetyl-D-glucosamine 6-phosphate 2-epimerase (MNXR55038_i), EC 5.1.3.9
   N-acetyl-D-glucosamine 6-phosphate ⇌ N-acetyl-D-mannosamine-6-phosphate  (intracellular)
   Genes: Elen_2152 or MetaCyc_GHWY_2199_MONOMER

28. phosphoenolpyruvate:N-acetyl-D-mannosamine-6-phosphate C-(1-carboxyvinyl)transferase (phosphate-hydrolysing, 2-carboxy-2-oxoethyl-forming) (MNXR54955_i), EC 2.5.1.56, 2.5.1.57
   N-acetyl-D-mannosamine-6-phosphate + H2O + phosphoenolpyruvate ⇌ N-acetylneuraminate-9-phosphate + phosphate  (intracellular)
   Genes: Elen_1912 or Elen_2425 or MetaCyc_GHWY_1941_MONOMER or MetaCyc_GHWY_2474_MONOMER